Membrane bioenergetics in an organism or community that the file does not name
Subsystem of SRR9220387.asm1 (Gibbons-Lab/2021_microbiome_course_data), a genome-scale metabolic model of an organism or community that the file does not name. It holds 5 reactions and 16 genes.
The model file names no subsystems; reactions are grouped by the subsystem or pathway that their identifiers have in BiGG, VMH, KEGG or MetaCyc, so a group may be only a fragment of its pathway.

1. Menaquinol oxidase  71 protons (CYTB_B2)
   2 H+ [cytosol] + Menaquinol 7 [cytosol] + 0.5 O2 [cytosol] => H2O [cytosol] + 2 H+ [extracellular space] + Menaquinone 7 [cytosol]
   Genes: (k141_29_58 and k141_45_10) or (k141_97_42 and k141_97_43) or (k141_29_58 and k141_45_10 and k141_97_104 and k141_97_105)

2. Menauinol oxidase  72 protons (CYTB_B3)
   4 H+ [cytosol] + Menaquinol 7 [cytosol] + 0.5 O2 [cytosol] => H2O [cytosol] + 4 H+ [extracellular space] + Menaquinone 7 [cytosol]
   Genes: k141_97_42 and k141_97_43 and k141_97_44

3. FMN reductase  NADPH dependent (FMNRy)
   FMN C17H19N4O9P + H+ + NADPH => Flavin mononucleotide reduced C17H21N4O9P + NADP+  (cytosol)
   Genes: k141_74_25

4. Heme O synthase (HEMEOS_1), EC 2.5.1.-
   Farnesyl diphosphate + H2O + Protoheme => Heme O C49H56FeN4O5 + Diphosphate  (cytosol)
   Genes: k141_97_40

5. Nitrate reductase (NTR3B)
   2 H+ [cytosol] + Menaquinol 7 [cytosol] + Nitrate [cytosol] => H2O [cytosol] + 2 H+ [extracellular space] + Menaquinone 7 [cytosol] + Nitrite [cytosol]
   Genes: k141_165_28 or (k141_165_28 and k141_48_194) or (k141_164_48 and k141_164_49 and k141_164_50) or (k141_164_48 and k141_164_51 and k141_17_12)